One subsystem of S. cerevisiae genome-scale model (biosustain/cameo), a genome-scale metabolic model of Saccharomyces cerevisiae S288C: 11 reactions and 16 genes.

1. Phosphoglucomutase-1, EC 5.4.2.2
   D-ribose 1-phosphate_C5H11O8P <=> D-ribose 5-phosphate_C5H11O8P  (cytoplasm)
   Genes: PGM1 [YKL127W] or PGM2 [YMR105C] or PRM15 [YMR278W]

2. Ribose-5-phosphate isomerase, EC 5.3.1.6
   D-ribulose 5-phosphate_C5H11O8P <=> D-ribose 5-phosphate_C5H11O8P  (cytoplasm)
   Genes: RKI1 [YOR095C]

3. Transketolase 1, EC 2.2.1.1
   D-ribose 5-phosphate_C5H11O8P + D-xylulose 5-phosphate_C5H11O8P <=> D-glyceraldehyde 3-phosphate_C3H7O6P + sedoheptulose 7-phosphate_C7H15O10P  (cytoplasm)
   Genes: TKL2 [YBR117C] or TKL1 [YPR074C]

4. Transaldolase, EC 2.2.1.2
   D-glyceraldehyde 3-phosphate_C3H7O6P + sedoheptulose 7-phosphate_C7H15O10P <=> D-erythrose 4-phosphate_C4H9O7P + beta-D-fructofuranose 6-phosphate_C6H13O9P  (cytoplasm)
   Genes: NQM1 [YGR043C] or TAL1 [YLR354C]

5. Transketolase 1, EC 2.2.1.1
   D-erythrose 4-phosphate_C4H9O7P + D-xylulose 5-phosphate_C5H11O8P <=> D-glyceraldehyde 3-phosphate_C3H7O6P + beta-D-fructofuranose 6-phosphate_C6H13O9P  (cytoplasm)
   Genes: TKL2 [YBR117C] or TKL1 [YPR074C]

6. Phosphoglucomutase-1, EC 5.4.2.2
   D-glucose 1-phosphate_C6H13O9P <=> alpha-D-glucose 6-phosphate_C6H13O9P  (cytoplasm)
   Genes: PGM1 [YKL127W] or PGM2 [YMR105C] or PRM15 [YMR278W]

7. Probable ribokinase, EC 2.7.1.15
   ATP_C10H16N5O13P3 + D-ribose_C5H10O5 => ADP_C10H15N5O10P2 + D-ribose 5-phosphate_C5H11O8P  (cytoplasm)
   Genes: RBK1 [YCR036W]

8. Probable ribokinase, EC 2.7.1.15
   ATP_C10H16N5O13P3 + deoxyribose_C5H10O4 => 2-deoxy-D-ribose 5-phosphate_C5H11O7P + ADP_C10H15N5O10P2  (cytoplasm)
   Genes: RBK1 [YCR036W]

9. Probable 6-phosphogluconolactonase 1, EC 3.1.1.31
   6-O-phosphono-D-glucono-1,5-lactone_C6H11O9P => 6-phospho-D-gluconate_C6H13O10P  (cytoplasm)
   Genes: SOL2 [YCR073W-A] or SOL4 [YGR248W] or SOL3 [YHR163W] or SOL1 [YNR034W]

10. 6-phosphogluconate dehydrogenase, decarboxylating 1, EC 1.1.1.44
   6-phospho-D-gluconate_C6H13O10P + NADP(+)_C21H28N7O17P3 => CO2_CO2 + D-ribulose 5-phosphate_C5H11O8P + NADPH_C21H30N7O17P3  (cytoplasm)
   Genes: GND2 [YGR256W] or GND1 [YHR183W]

11. Ribulose-phosphate 3-epimerase, EC 5.1.3.1
   D-ribulose 5-phosphate_C5H11O8P <=> D-xylulose 5-phosphate_C5H11O8P  (cytoplasm)
   Genes: RPE1 [YJL121C]

Subsystem: Pentose phosphate pathway